Reactions with no subsystem in Salmonella enterica subsp enterica serovar Montevideo str SARB30
Subsystem of AGORA2 Salmonella enterica subsp enterica serovar Montevideo str SARB30, a genome-scale metabolic model of Salmonella enterica subsp enterica serovar Montevideo str SARB30, version 2.01. It holds 34 reactions and 23 genes.

reaction | equation | compartment | EC | gene rule | PMID
ATPS4pp: ATP synthase (four protons for one ATP), periplasmatic | ADP [cytosol] + 4 H+ [periplasm] + phosphate [cytosol] → ATP [cytosol] + H2O [cytosol] + 3 H+ [cytosol] | several | - | - | -
CYTBDpp: cytochrome oxidase bd (ubiquinol-8: 2 protons), periplasmatic | 2 H+ [cytosol] + 0.5 O2 [cytosol] + Ubiquinol-8 [cytosol] → H2O [cytosol] + 2 H+ [periplasm] + Ubiquinone-8 [cytosol] | several | - | - | -
FDH2pp: formate dehydrogenase (quinone-8: 2 protons), periplasmatic | Formate [cytosol] + 3 H+ [cytosol] + Ubiquinone-8 [cytosol] → CO2 [cytosol] + 2 H+ [periplasm] + Ubiquinol-8 [cytosol] | several | - | - | -
FE2DH: Fe2 NAD oxidoreductase | 2 Fe2+ + H+ + NAD+ ⇌ 2 Fe3+ + NADH | cytosol | - | SEEM030_RS36800 | -
bio1 | 0.0079397 10-Formyltetrahydrofolate + 0.0079397 2-Demethylmenaquinone 8 + 0.0079397 5-Methyltetrahydrofolate + 0.0079397 acyl carrier protein + 0.0018061 Peptidoglycan polymer (n subunits) + 0.0079397 Adenosylcobalamin + 0.26756 L-alanine + 0.0079397 S-Adenosyl-L-methionine + 0.1934 L-arginine + 0.14833 L-asparagine + 0.14833 L-aspartate + 41.2914 ATP + 0.0079397 calcium(2+) + 0.0079397 Chloride + 0.0085871 cardiolipin (tetraoctadecanoyl, n-C18:0) + 0.0085871 cardiolipin (14-methyl-hexadecanoyl, anteiso-C17) + 0.0085871 cardiolipin (15-methyl-hexadecanoyl, iso-C17) + 0.0079397 CoA + 0.0079397 Co2+ + 0.025039 core oligosaccharide lipid A + 0.026124 CTP + 0.0079397 Cu2+ + 0.056954 L-cysteine + 0.012845 dATP + 0.014028 dCTP + 0.014028 dGTP + DNA replication + 0.012845 dTTP + 0.0079397 FAD + 0.0079397 Fe2+ + 0.0079397 Fe3+ + 0.261 L-glutamine + 0.261 L-glutamate + 0.40933 Glycine + 0.0079397 Reduced glutathione + 0.042403 GTP + 41.257 H+ + 0.081948 L-histidine + 0.27043 L-isoleucine + 0.0079397 potassium + 0.02504 KDO(2)-lipid IV(A) with laurate + 0.34746 L-leucine + 0.3237 L-lysine + 0.1135 L-methionine + 0.0079397 magnesium + 0.0079397 Mn2+ + 0.0079397 Menaquinone 8 + 0.0079397 NAD+ + 0.0079397 NADP+ + 0.0085871 phosphatidylethanolamine (dioctadecanoyl, n-C18:0) + 0.0085871 Phosphatidylethanolamine (14-methyl-hexadecanoyl, anteiso-C17) + 0.0085871 Phosphatidylethanolamine (15-methyl-hexadecanoyl, iso-C17) + 0.0085871 Phosphatidylglycerol (dioctadecanoyl, n-C18:0) + 0.0085871 Phosphatidylglycerol (14-methyl-hexadecanoyl, anteiso-C17) + 0.0085871 Phosphatidylglycerol (15-methyl-hexadecanoyl, iso-C17) + 0.17619 L-phenylalanine + 0.0079397 Protoheme + 0.16103 L-proline + Protein biosynthesis + 0.0079397 Putrescine + 0.0079397 Pyridoxal 5-phosphate + 0.0079397 Ubiquinone-8 + 0.0079397 Riboflavin + RNA transcription + 0.21675 L-serine + 0.0079397 Siroheme + 0.0079397 sulfate + 0.0079397 Spermidine + 0.0079397 5,6,7,8-Tetrahydrofolate + 0.0079397 Thiamine diphosphate + 0.18684 L-threonine + 0.054496 L-tryptophan + 0.11104 L-tyrosine + 0.0018061 Undecaprenyl diphosphate + 0.028225 UTP + 0.30772 L-valine + 0.0079397 Zinc → 0.0072242 Peptidoglycan polymer (n-1 subunits) + 41.257 ADP + 0.0079397 apoprotein + Produced biomass + 0.0079397 Cobinamide + 0.0079397 5,6-Dimethylbenzimidazole + 45.354 H2O + 41.2491 phosphate + 0.18489 Diphosphate | cytosol | - | - | -
FLVRx: flavin reductase (NAD) | H+ + NADH + Riboflavin → NAD+ + Reduced riboflavin | cytosol | 1.5.1.36, 1.5.1.41 | SEEM030_RS35405 | -
FRDO: frdo | Reduced ferredoxin + NADP+ → Oxidized ferredoxin + H+ + NADPH | cytosol | 1.18.1.2 | WP_000796298.1 or SEEM030_RS39265 | -
HYD1pp: hydrogenase (ubiquinone-8: 2 protons), periplasmatic | Hydrogen [cytosol] + 2 H+ [cytosol] + Ubiquinone-8 [cytosol] → 2 H+ [periplasm] + Ubiquinol-8 [cytosol] | several | - | - | -
NADH5: NADH dehydrogenase (ubiquinone-8 ) | H+ + NADH + Ubiquinone-8 → NAD+ + Ubiquinol-8 | cytosol | 1.6.5.3 | WP_000211053.1 or SEEM030_RS33930 | -
NADH6pp: NADH dehydrogenase (ubiquinone-8 & 3.5 protons), periplasmatic | 4.5 H+ [cytosol] + NADH [cytosol] + Ubiquinone-8 [cytosol] → 3.5 H+ [periplasm] + NAD+ [cytosol] + Ubiquinol-8 [cytosol] | several | - | - | -
NO3R1pp: Nitrate reductase (Ubiquinol-8), periplasmatic | 2 H+ [cytosol] + Nitrate [cytosol] + Ubiquinol-8 [cytosol] → H2O [cytosol] + 2 H+ [periplasm] + Nitrite [cytosol] + Ubiquinone-8 [cytosol] | several | - | - | -
NTRIR2x: nitrite Reductase (NADH) | 5 H+ + 3 NADH + Nitrite → 2 H2O + 3 NAD+ + Ammonium | cytosol | 1.7.1.15 | 749947.3.4197_50.peg | -
NTRIR2y: Nitrite reductase (NADP) | 5 H+ + 3 NADPH + Nitrite → 2 H2O + 3 NADP+ + Ammonium | cytosol | 1.7.1.4 | 749947.3.4197_50.peg | -
NTRIR5: Cytochrome c nitrite reductase | 6 Ferricytochrome c + 2 H2O + Ammonium ⇌ 6 Ferrocytochrome C + 8 H+ + Nitrite | cytosol | 1.7.2.2 | SEEM030_RS31645 | -
NO3rPuqpp: Respiratory nitrate reductase, periplasmic (Ubiquinol), periplasmatic | Nitrate [periplasm] + Ubiquinol-8 [cytosol] → H2O [periplasm] + Nitrite [periplasm] + Ubiquinone-8 [cytosol] | several | - | - | -
NO2rPmqpp: Ammonia-forming cytochrome c nitrite reductase, periplasmic (Menaquinol), periplasmatic | 2 H+ [periplasm] + 3 Menaquinol 8 [cytosol] + Nitrite [periplasm] → 2 H2O [periplasm] + 3 Menaquinone 8 [cytosol] + Ammonium [periplasm] | several | - | - | -
HYD2pp: Hydrogenase (menaquinone8: 2 protons), periplasmatic | Hydrogen [cytosol] + 2 H+ [cytosol] + Menaquinone 8 [cytosol] → 2 H+ [periplasm] + Menaquinol 8 [cytosol] | several | - | - | -
CYOmqpp: Cytochrome oxidase, proton pump (Menaquinol), periplasmatic | 4 H+ [cytosol] + Menaquinol 8 [cytosol] + 0.5 O2 [cytosol] → H2O [cytosol] + 4 H+ [periplasm] + Menaquinone 8 [cytosol] | several | - | - | -
NADH10: NADH dehydrogenase (menaquinone-8 & 0 protons) | H+ + Menaquinone 8 + NADH → Menaquinol 8 + NAD+ | cytosol | 1.6.5.3 | SEEM030_RS33930 or WP_000211053.1 | -
CYTBD2pp: cytochrome oxidase bd (menaquinol-8: 2 protons), periplasmatic | 2 H+ [cytosol] + Menaquinol 8 [cytosol] + 0.5 O2 [cytosol] → H2O [cytosol] + 2 H+ [periplasm] + Menaquinone 8 [cytosol] | several | - | - | -
DMSOR1: Dimethyl sulfoxide reductase (Menaquinol 8) | Dimethyl sulfoxide + Menaquinol 8 → Dimethyl sulfide + H2O + Menaquinone 8 | cytosol | 1.8.5.3 | (SEEM030_RS43685 or SEEM030_RS31500 or SEEM030_RS35170) and (SEEM030_RS31505 or SEEM030_RS43690) and (SEEM030_RS43695 or SEEM030_RS31510 or SEEM030_RS40765) | -
DMSORmqpp: Dimethyl sulfoxide reductase (Menaquinol), periplasmatic | Dimethyl sulfoxide [periplasm] + Menaquinol 8 [cytosol] → Dimethyl sulfide [periplasm] + H2O [periplasm] + Menaquinone 8 [cytosol] | several | - | - | -
NO3R2pp: Nitrate reductase (Menaquinol-8), periplasmatic | 2 H+ [cytosol] + Menaquinol 8 [cytosol] + Nitrate [cytosol] → H2O [cytosol] + 2 H+ [periplasm] + Menaquinone 8 [cytosol] + Nitrite [cytosol] | several | - | - | -
NO3rPmqpp: Respiratory nitrate reductase, periplasmic (Menaquinol), periplasmatic | Menaquinol 8 [cytosol] + Nitrate [periplasm] → H2O [periplasm] + Menaquinone 8 [cytosol] + Nitrite [periplasm] | several | - | - | -
NO2rPuqpp: Ammonia-forming cytochrome c nitrite reductase, periplasmic (Ubiquinol), periplasmatic | 2 H+ [periplasm] + Nitrite [periplasm] + 3 Ubiquinol-8 [cytosol] → 2 H2O [periplasm] + Ammonium [periplasm] + 3 Ubiquinone-8 [cytosol] | several | - | - | -
TMAOR1: Trimethylamine N-oxide reductase (menaquinol 8) | H+ + Menaquinol 8 + Trimethylamine N-oxide → H2O + Menaquinone 8 + trimethylamine | cytosol | 1.6.6.9 | (SEEM030_RS31500 or SEEM030_RS35170 or SEEM030_RS43685) and (SEEM030_RS40765 or SEEM030_RS31510 or SEEM030_RS43695) and (SEEM030_RS31505 or SEEM030_RS43690) | -
TMAOR1epp: Trimethylamine N-oxide reductase menaquinol 8 (extracellular) irreversible, periplasmatic | H+ [periplasm] + Menaquinol 8 [cytosol] + Trimethylamine N-oxide [periplasm] → H2O [periplasm] + Menaquinone 8 [cytosol] + trimethylamine [periplasm] | several | - | - | -
TMAOR2epp: Trimethylamine N-oxide reductase demethylmenaquinol 8 (extracellular), periplasmatic | 2-Demethylmenaquinol 8 [cytosol] + H+ [periplasm] + Trimethylamine N-oxide [periplasm] ⇌ 2-Demethylmenaquinone 8 [cytosol] + H2O [periplasm] + trimethylamine [periplasm] | several | - | - | -
HYD3: Hydrogenase (Demethylmenaquinone-8: 2 protons) | 2-Demethylmenaquinone 8 + Hydrogen → 2-Demethylmenaquinol 8 | cytosol | 1.12.99.6 | (SEEM030_RS33015 or SEEM030_RS28780 or SEEM030_RS37485) and (SEEM030_RS33020 or SEEM030_RS28795 or SEEM030_RS37490) | -
DMSOR2: Dimethyl sulfoxide reductase (Demethylmenaquinol 8) | 2-Demethylmenaquinol 8 + Dimethyl sulfoxide → 2-Demethylmenaquinone 8 + Dimethyl sulfide + H2O | cytosol | 1.8.5.3 | (SEEM030_RS31505 or SEEM030_RS43690) and (SEEM030_RS43695 or SEEM030_RS40765 or SEEM030_RS31510) and (SEEM030_RS35170 or SEEM030_RS31500 or SEEM030_RS43685) | -
NADH9: NADH dehydrogenase (demethylmenaquinone-8 & 0 protons) | 2-Demethylmenaquinone 8 + H+ + NADH → 2-Demethylmenaquinol 8 + NAD+ | cytosol | 1.6.5.3 | WP_000211053.1 or SEEM030_RS33930 | -
DMSORdmqpp: Dimethyl sulfoxide reductase (2-demethylmenaquinone), periplasmatic | 2-Demethylmenaquinol 8 [cytosol] + Dimethyl sulfoxide [periplasm] → 2-Demethylmenaquinone 8 [cytosol] + Dimethyl sulfide [periplasm] + H2O [periplasm] | several | - | - | -
TMAOR2: Trimethylamine N-oxide reductase (demethylmenaquinol 8) | 2-Demethylmenaquinol 8 + H+ + Trimethylamine N-oxide → 2-Demethylmenaquinone 8 + H2O + trimethylamine | cytosol | 1.6.6.9 | (SEEM030_RS31510 or SEEM030_RS40765 or SEEM030_RS43695) and (SEEM030_RS31505 or SEEM030_RS43690) and (SEEM030_RS35170 or SEEM030_RS31500 or SEEM030_RS43685) | -
SNG3PQOR: sn-glycerol 3-phosphate:quinone oxidoreductase | Glycerol 3-phosphate + Chinone ⇌ Dihydroxyacetone phosphate + Hydroquinone | cytosol | - | WP_000448178.1 | -